# Biosynthesis of cofactors - Dokdonella aquatica MW10
KEGG pathway daqt01240
Organism: Dokdonella aquatica MW10 (Prokaryotes > Bacteria > other Gammaproteobacteria > Lysobacterales)
Projected from a reference pathway through KEGG orthologs, so not all of it need apply to this organism.
Only part of this genome's gene assignments is listed here.
Class: Pathway map

Reactions
- L-Glutamate => L-Glutamyl-tRNA(Glu). tRNA(Glu) + L-Glutamate + ATP <=> L-Glutamyl-tRNA(Glu) + Diphosphate + AMP (R05578, EC 6.1.1.17). Catalysed by glutamyl-tRNA synthetase: gltX (ACQQ2N_16280).
- L-Glutamyl-tRNA(Glu) => (S)-4-Amino-5-oxopentanoate. L-Glutamyl-tRNA(Glu) + NADPH + H+ <=> (S)-4-Amino-5-oxopentanoate + tRNA(Glu) + NADP+ (R04109, EC 1.2.1.70). Catalysed by glutamyl-tRNA reductase: hemA (ACQQ2N_11255).
- Malonyl-[acp] methyl ester => 3-Ketoglutaryl-[acp] methyl ester. Malonyl-[acp] methyl ester + Malonyl-[acyl-carrier protein] <=> 3-Ketoglutaryl-[acp] methyl ester + CO2 + Acyl-carrier protein (R10115, EC 2.3.1.179). Catalysed by 3-oxoacyl-[acyl-carrier-protein] synthase II: fabF (ACQQ2N_16980).
- Glutaryl-[acp] methyl ester => 3-Ketopimeloyl-[acp] methyl ester. Glutaryl-[acp] methyl ester + Malonyl-[acyl-carrier protein] <=> 3-Ketopimeloyl-[acp] methyl ester + CO2 + Acyl-carrier protein (R10119, EC 2.3.1.179). Catalysed by 3-oxoacyl-[acyl-carrier-protein] synthase II: fabF.
- Pimeloyl-[acyl-carrier protein] methyl ester => Pimeloyl-[acyl-carrier protein]. Pimeloyl-[acyl-carrier protein] methyl ester + H2O <=> Pimeloyl-[acyl-carrier protein] + Methanol (R09725, EC 3.1.1.85). Catalysed by pimeloyl-[acyl-carrier protein] methyl ester esterase: bioH (ACQQ2N_07245).
- GTP => 2,5-Diamino-6-(5-phospho-D-ribosylamino)pyrimidin-4(3H)-one. GTP + 4 H2O <=> Formate + 2,5-Diamino-6-(5-phospho-D-ribosylamino)pyrimidin-4(3H)-one + 2 Orthophosphate (R00425, EC 3.5.4.25). Catalysed by 3,4-dihydroxy 2-butanone 4-phosphate synthase / GTP cyclohydrolase II: ribB (ACQQ2N_09905).
- D-Ribulose 5-phosphate => L-3,4-Dihydroxybutan-2-one 4-phosphate. D-Ribulose 5-phosphate <=> L-3,4-Dihydroxybutan-2-one 4-phosphate + Formate (R07281, EC 4.1.99.12). Catalysed by 3,4-dihydroxy 2-butanone 4-phosphate synthase / GTP cyclohydrolase II: ribB.
- Thiamin monophosphate => Thiamin diphosphate. ATP + Thiamin monophosphate <=> ADP + Thiamin diphosphate (R00617, EC 2.7.4.16). Catalysed by thiamine-monophosphate kinase: thiL (ACQQ2N_14475).
- O-Phospho-4-hydroxy-L-threonine => 2-Amino-3-oxo-4-phosphonooxybutyrate. O-Phospho-4-hydroxy-L-threonine + NAD+ <=> 2-Amino-3-oxo-4-phosphonooxybutyrate + NADH + H+ (R05681, EC 1.1.1.262). Catalysed by 4-hydroxythreonine-4-phosphate dehydrogenase: pdxA (ACQQ2N_12620).
- 2-Amino-3-oxo-4-phosphonooxybutyrate => 3-Amino-2-oxopropyl phosphate. 2-Amino-3-oxo-4-phosphonooxybutyrate <=> 3-Amino-2-oxopropyl phosphate + CO2 (R07406, EC 1.1.1.262). Catalysed by 4-hydroxythreonine-4-phosphate dehydrogenase: pdxA.
- Orotate + 5-Phospho-alpha-D-ribose 1-diphosphate => Orotidine 5'-phosphate. Orotidine 5'-phosphate + Diphosphate <=> Orotate + 5-Phospho-alpha-D-ribose 1-diphosphate (R01870, EC 2.4.2.10). Catalysed by orotate phosphoribosyltransferase: pyrE (ACQQ2N_05020).
- Phylloquinone => Phylloquinol. Phylloquinone + NADH + H+ <=> Phylloquinol + NAD+ (R03816, EC 1.6.5.2). Catalysed by NAD(P)H dehydrogenase (quinone): wrbA (ACQQ2N_11160).
- Menaquinone => Menaquinol. Menaquinone + H+ + NADH <=> Menaquinol + NAD+ (R02964, EC 1.6.5.2). Catalysed by NAD(P)H dehydrogenase (quinone): wrbA.
- Enzyme N6-(dihydrolipoyl)lysine <=> Enzyme N6-(lipoyl)lysine. Enzyme N6-(dihydrolipoyl)lysine + NAD+ <=> Enzyme N6-(lipoyl)lysine + NADH + H+ (R07618, EC 1.8.1.4). Catalysed by dihydrolipoyl dehydrogenase: lpdA (ACQQ2N_20975).
- L-Methionine => S-Adenosyl-L-methionine. Orthophosphate + Diphosphate + S-Adenosyl-L-methionine <=> ATP + L-Methionine + H2O (R00177, EC 2.5.1.6). Catalysed by S-adenosylmethionine synthetase: metK (ACQQ2N_14420).

Modules complete in this genome
- Pimeloyl-ACP biosynthesis, BioC-BioH pathway, malonyl-ACP => pimeloyl-ACP (M00572)
